Glucosinolate biosynthesis in Eubacterium limosum (strain KIST612)
Subsystem of Path2Models BMID000000140400, a genome-scale metabolic model of Eubacterium limosum (strain KIST612). It holds 3 reactions and 7 genes.
The model assigns no subsystems; reactions are grouped by the KEGG pathway of their KEGG reaction, so a group may be only a fragment of its pathway. Arrows are two-way because the pipeline did not curate directions.

reaction | equation | compartment | EC | gene rule | PMID
MNXR32586_i: L-Valine:2-oxoglutarate aminotransferase | 3-methyl-2-oxobutanoate + L-glutamate <=> L-valine zwitterion + 2-oxoglutarate | intracellular | 2.6.1.42, 2.6.1.6 | ELI_0178 or ELI_1801 or ELI_1112 or ELI_3459 or MetaCyc_GH0C_178_MONOMER or MetaCyc_GH0C_1092_MONOMER or MetaCyc_GH0C_1798_MONOMER | -
MNXR31743_i: L-Isoleucine:2-oxoglutarate aminotransferase | 2-oxoglutarate + L-isoleucine zwitterion <=> (S)-3-methyl-2-oxovalerate + L-glutamate | intracellular | 2.6.1.42, 2.6.1.67 | ELI_0178 or ELI_1801 or ELI_3459 or MetaCyc_GH0C_178_MONOMER or MetaCyc_GH0C_1092_MONOMER or MetaCyc_GH0C_1798_MONOMER | -
MNXR31792_i: L-Leucine:2-oxoglutarate aminotransferase | 4-methyl-2-oxopentanoate + L-glutamate <=> L-leucine zwitterion + 2-oxoglutarate | intracellular | 2.6.1.42, 2.6.1.6, 2.6.1.67 | ELI_0178 or ELI_1801 or ELI_3459 or MetaCyc_GH0C_178_MONOMER or MetaCyc_GH0C_1092_MONOMER or MetaCyc_GH0C_1798_MONOMER | -

Genes: ELI_0178, ELI_1801, ELI_1112, ELI_3459, MetaCyc_GH0C_178_MONOMER, MetaCyc_GH0C_1092_MONOMER, MetaCyc_GH0C_1798_MONOMER